tetrapyrrole biosynthesis II (from glycine) in an organism or community that the file does not name
Subsystem of B_wexlerae (DriesClose/Validation-PaRMMoSaHN), a genome-scale metabolic model of an organism or community that the file does not name. It holds 3 reactions and 3 genes.

1. 5-aminolevulinate hydro-lyase (adding 5-aminolevulinate and cyclizing; porphobilinogen-forming), EC 4.2.1.24
   2 5-Aminolevulinate => 2 H2O + H+ + Porphobilinogen  (cytosol)
   Genes: KMAKEL_00615
   KEGG R00036; MetaNetX MNXR103095

2. porphobilinogen:(4-[2-carboxyethyl]-3-[carboxymethyl]pyrrol-2-yl)methyltransferase (hydrolysing), EC 2.5.1.61, 4.3.1.8
   H2O + 4 Porphobilinogen => 4 NH3 + Hydroxymethylbilane  (cytosol)
   Genes: KMAKEL_00625
   KEGG R00084; MetaNetX MNXR100658

3. Hydroxymethylbilane hydro-lyase(cyclizing), EC 4.2.1.75
   Hydroxymethylbilane <=> H2O + UroporphyrinogenIII  (cytosol)
   Genes: KMAKEL_00620
   KEGG R03165; MetaNetX MNXR105139

Genes: KMAKEL_00615, KMAKEL_00625, KMAKEL_00620